KBase model GCF_000014745.1: Transport, Inner Membrane
Organism: Maricaulis maris MCS10
9 reactions and 6 genes.
The model file names no subsystems; reactions are grouped by the subsystem or pathway that their identifiers have in BiGG, VMH, KEGG or MetaCyc, so a group may be only a fragment of its pathway.

1. Cob(1)alamin transport via ABC system, EC 3.6.3.33
   H2O [cytosol] + ATP [cytosol] + Cbl [extracellular space] -> ADP [cytosol] + Phosphate [cytosol] + H+ [cytosol] + Cbl [cytosol]
   Genes: MMAR10_RS12980

2. Na+/glutamate symport
   L-Glutamate [extracellular space] + Na+ [extracellular space] <-> L-Glutamate [cytosol] + Na+ [cytosol]
   Genes: MMAR10_RS14895

3. arginine/ornithine antiporter
   L-Arginine [extracellular space] + Ornithine [cytosol] <-> L-Arginine [cytosol] + Ornithine [extracellular space]
   Genes: MMAR10_RS11440

4. D-xylose transport in via proton symport
   H+ [extracellular space] + Xylose [extracellular space] <-> H+ [cytosol] + Xylose [cytosol]
   Genes: MMAR10_RS14020

5. 3-phenylpropionate transport via proton symport, reversible
   H+ [extracellular space] + Phenylpropanoate [extracellular space] <-> H+ [cytosol] + Phenylpropanoate [cytosol]
   Genes: MMAR10_RS10410

6. Glycine betaine transport via ABC system, EC 3.A.1.12.-
   H2O [cytosol] + ATP [cytosol] + BET [extracellular space] -> ADP [cytosol] + Phosphate [cytosol] + H+ [cytosol] + BET [cytosol]
   Genes: MMAR10_RS05550

7. nonpolar-amino-acid-transporting ATPase, EC 3.6.3.22
   H2O [cytosol] + ATP [cytosol] + L-Proline [extracellular space] -> ADP [cytosol] + Phosphate [cytosol] + H+ [cytosol] + L-Proline [cytosol]
   Genes: MMAR10_RS05550

8. manganese transport in via proton symport, EC 2.A.55.-.-
   Mn2+ [extracellular space] + H+ [extracellular space] -> Mn2+ [cytosol] + H+ [cytosol]

9. D-glucose transport via PEP:Pyr PTS
   D-Glucose [extracellular space] + Phosphoenolpyruvate [cytosol] -> Pyruvate [cytosol] + D-glucose-6-phosphate [cytosol]

Genes: MMAR10_RS12980, MMAR10_RS14895, MMAR10_RS11440, MMAR10_RS14020, MMAR10_RS10410, MMAR10_RS05550